Nucleotide Salvage Pathway in Escherichia coli str. K-12 substr. MG1655
Subsystem of model_glucose_p_val_ethanol (bioasp/seed2lp), a genome-scale metabolic model of Escherichia coli str. K-12 substr. MG1655. It holds 139 reactions and 77 genes.
The model file names no subsystems; reactions are grouped by the subsystem or pathway that their identifiers have in BiGG, VMH, KEGG or MetaCyc, so a group may be only a fragment of its pathway.

1. 2',3'-cyclic-nucleotide phosphodiesterase (UMP) (periplasm), EC 3.1.4.16
   2',3'-Cyclic UMP + H2O → 3 UMP + H+  (periplasm)
   Genes: cpdB [b4213]

2. 3'-nucleotidase (UMP) (periplasm), EC 3.1.3.6
   3 UMP + H2O → Phosphate + Uridine  (periplasm)
   Genes: cpdB [b4213]

3. 2',3'-cyclic-nucleotide phosphodiesterase (CMP) (periplasm), EC 3.1.4.16
   2',3'-Cyclic CMP + H2O → 3 CMP + H+  (periplasm)
   Genes: cpdB [b4213]

4. 3'-nucleotidase (CMP) (periplasm), EC 3.1.3.6
   3 CMP + H2O → Cytidine + Phosphate  (periplasm)
   Genes: cpdB [b4213]

5. 2',3'-cyclic-nucleotide phosphodiesterase (AMP) (periplasm), EC 3.1.4.16
   2',3'-Cyclic AMP + H2O → 3 AMP + H+  (periplasm)
   Genes: cpdB [b4213]

6. 3'-nucleotidase (AMP) (periplasm), EC 3.1.3.6
   3 AMP + H2O → Adenosine + Phosphate  (periplasm)
   Genes: cpdB [b4213]

7. 2',3'-cyclic-nucleotide phosphodiesterase (GMP) (periplasm), EC 3.1.4.16
   2',3'-Cyclic GMP + H2O → Guanosine 3 phosphate + H+  (periplasm)
   Genes: cpdB [b4213]

8. 3'-nucleotidase (GMP) (periplasm), EC 3.1.3.6
   Guanosine 3 phosphate + H2O → Guanosine + Phosphate  (periplasm)
   Genes: cpdB [b4213]

9. Adenylate kinase, EC 2.7.4.3
   AMP + ATP ⇌ 2 ADP  (cytosol)
   Genes: adk [b0474]

10. Adentylate kinase (GTP), EC 2.7.4.10, 2.7.4.4
   AMP + GTP ⇌ ADP + GDP  (cytosol)
   Genes: adk [b0474]

11. Adenylate cyclase, EC 4.6.1.1
   ATP → CAMP + Diphosphate  (cytosol)
   Genes: cyaA [b3806]

12. 3',5'-cyclic-nucleotide phosphodiesterase, EC 3.1.4.53, 3.1.4.17
   CAMP + H2O → AMP + H+  (cytosol)
   Genes: dosP [b1489]

13. ADPribose diphosphatase, EC 3.6.1.13
   ADPribose + H2O → AMP + 2 H+ + Alpha-D-Ribose 5-phosphate  (cytosol)
   Genes: nudE [b3397] or nudF [b3034]

14. AMP nucleosidase, EC 3.2.2.4
   AMP + H2O → Adenine + Alpha-D-Ribose 5-phosphate  (cytosol)
   Genes: amn [b1982]

15. Adenine deaminase, EC 3.5.4.2
   Adenine + H2O + H+ → Hypoxanthine + Ammonium  (cytosol)
   Genes: adeD [b3665]

16. Hypoxanthine dehydrogenase, EC 1.17.1.4
   H2O + Hypoxanthine + NAD+ → H+ + NADH + Xanthine  (cytosol)
   Genes: xdhA [b2866] and xdhB [b2867] and xdhC [b2868]

17. Purine-nucleoside phosphorylase (Xanthosine), EC 2.4.2.1, 2.4.2.-
   Phosphate + Xanthosine ⇌ Alpha-D-Ribose 1-phosphate + Xanthine  (cytosol)
   Genes: xapA [b2407]

18. Pyrimidine-nucleoside phosphorylase (uracil), EC 2.4.2.3, 2.4.2.2
   Phosphate + Uridine ⇌ Alpha-D-Ribose 1-phosphate + Uracil  (cytosol)
   Genes: udp [b3831]

19. Purine-nucleoside phosphorylase (Adenosine), EC 2.4.2.1
   Adenosine + Phosphate ⇌ Adenine + Alpha-D-Ribose 1-phosphate  (cytosol)
   Genes: deoD [b4384]

20. Adenine phosphoribosyltransferase, EC 2.4.2.8, 2.4.2.7
   Adenine + 5-Phospho-alpha-D-ribose 1-diphosphate → AMP + Diphosphate  (cytosol)
   Genes: apt [b0469]

21. Purine-nucleoside phosphorylase (Deoxyadenosine), EC 2.4.2.1
   Deoxyadenosine + Phosphate ⇌ 2-Deoxy-D-ribose 1-phosphate + Adenine  (cytosol)
   Genes: deoD [b4384]

22. Deoxyuridine phosphorylase, EC 2.4.2.3, 2.4.2.1, 2.4.2.4, 2.4.2.2
   Deoxyuridine + Phosphate ⇌ 2-Deoxy-D-ribose 1-phosphate + Uracil  (cytosol)
   Genes: deoA [b4382] or deoD [b4384]

23. Purine-nucleoside phosphorylase (Deoxyguanosine), EC 2.4.2.1, 2.4.2.4
   Deoxyguanosine + Phosphate ⇌ 2-Deoxy-D-ribose 1-phosphate + Guanine  (cytosol)
   Genes: xapA [b2407] or deoD [b4384]

24. Purine-nucleoside phosphorylase (Deoxyinosine), EC 2.4.2.1, 2.4.2.4
   Deoxyinosine + Phosphate ⇌ 2-Deoxy-D-ribose 1-phosphate + Hypoxanthine  (cytosol)
   Genes: xapA [b2407] or deoD [b4384]

25. Thymidine phosphorylase, EC 2.4.2.4, 2.4.2.2
   Phosphate + Thymidine ⇌ 2-Deoxy-D-ribose 1-phosphate + Thymine  (cytosol)
   Genes: deoA [b4382]

26. Hypoxanthine phosphoribosyltransferase (Hypoxanthine), EC 2.4.2.8
   Hypoxanthine + 5-Phospho-alpha-D-ribose 1-diphosphate → IMP + Diphosphate  (cytosol)
   Genes: gpt [b0238] or hpt [b0125]

27. 5'-nucleotidase (IMP), EC 3.1.3.5, 3.1.3.99
   H2O + IMP → Inosine + Phosphate  (cytosol)
   Genes: umpG [b2744]

28. Inosine hydrolase, EC 3.2.2.8, 3.2.2.2, 3.2.2.1
   H2O + Inosine → Hypoxanthine + D-Ribose  (cytosol)
   Genes: rihC [b0030]

29. Purine-nucleoside phosphorylase (Inosine), EC 2.4.2.15, 2.4.2.1
   Inosine + Phosphate ⇌ Hypoxanthine + Alpha-D-Ribose 1-phosphate  (cytosol)
   Genes: xapA [b2407] or deoD [b4384]

30. Purine-nucleoside phosphorylase (Guanosine), EC 2.4.2.15, 2.4.2.1
   Guanosine + Phosphate ⇌ Guanine + Alpha-D-Ribose 1-phosphate  (cytosol)
   Genes: xapA [b2407] or deoD [b4384]

31. Guanine deaminase, EC 3.5.4.3
   Guanine + H2O + H+ → Ammonium + Xanthine  (cytosol)
   Genes: guaD [b2883]

32. Xanthine dehydrogenase, EC 1.17.1.4
   H2O + NAD+ + Xanthine → H+ + NADH + Urate  (cytosol)
   Genes: xdhA [b2866] and xdhB [b2867] and xdhC [b2868]

33. Xanthine phosphoribosyltransferase, EC 2.4.2.8, 2.4.2.22
   5-Phospho-alpha-D-ribose 1-diphosphate + Xanthine → Diphosphate + Xanthosine 5'-phosphate  (cytosol)
   Genes: gpt [b0238]

34. 5'-nucleotidase (XMP), EC 3.1.3.5
   H2O + Xanthosine 5'-phosphate → Phosphate + Xanthosine  (cytosol)
   Genes: umpG [b2744]

35. Xanthosine hydrolase, EC 3.2.2.1
   H2O + Xanthosine → D-Ribose + Xanthine  (cytosol)
   Genes: rihC [b0030]

36. Guanine phosphoribosyltransferase, EC 2.4.2.8, 2.4.2.7, 2.4.2.22
   Guanine + 5-Phospho-alpha-D-ribose 1-diphosphate → GMP + Diphosphate  (cytosol)
   Genes: gpt [b0238] or hpt [b0125]

37. Guanylate kinase (GMP:ATP), EC 2.7.4.8
   ATP + GMP ⇌ ADP + GDP  (cytosol)
   Genes: gmk [b3648]

38. 5'-nucleotidase (GMP), EC 3.1.3.5
   GMP + H2O → Guanosine + Phosphate  (cytosol)
   Genes: umpG [b2744]

39. Guanosine kinase, EC 2.7.1.73
   ATP + Guanosine → ADP + GMP + H+  (cytosol)
   Genes: gsk [b0477]

40. Insosine kinase, EC 2.7.1.73
   ATP + Inosine → ADP + H+ + IMP  (cytosol)
   Genes: gsk [b0477]

41. Dihydrouracil dehydrogenase (NAD), EC 1.3.1.1
   5,6-dihydrouracil + NAD+ ⇌ H+ + NADH + Uracil  (cytosol)
   Genes: preA [b2147] and preT [b2146]

42. Pyrimidine oxygenase
   H+ + NADH + O2 + Uracil → NAD+ + Ureidoacrylate peracid  (cytosol)
   Genes: rutA [b1012] and rutF [b1007]

43. Peroxyureidoacrylate hydrolase, EC 3.5.1.110
   H2O + Ureidoacrylate peracid → Carbamate + H+ + Peroxyaminoacrylate  (cytosol)
   Genes: rutB [b1011]

44. Carbamate deaminase, EC 4.2.1.104, 3.5.1.110
   Carbamate + 2 H+ → CO2 + Ammonium  (cytosol)
   Genes: none (spontaneous)

45. Peroxyaminoacrylate reductase
   NADH + Peroxyaminoacrylate → 3-Aminoacrylate + H2O + NAD+  (cytosol)
   Genes: rutC [b1010]

46. 3-aminoacrylate hydrolase, EC 3.5.1.-
   3-Aminoacrylate + H2O + H+ → Malonate semialdehyde + Ammonium  (cytosol)
   Genes: rutD [b1009]

47. Malonic semialdehyde reductase, EC 1.1.1.298, 1.1.1.-
   H+ + Malonate semialdehyde + NADPH → 3-Hydroxypropanoate + NADP+  (cytosol)
   Genes: rutE [b1008] or ydfG [b1539]

48. Uracil phosphoribosyltransferase, EC 2.4.2.9
   5-Phospho-alpha-D-ribose 1-diphosphate + Uracil → Diphosphate + UMP  (cytosol)
   Genes: upp [b2498]

49. 5'-nucleotidase (UMP), EC 3.1.3.5
   H2O + UMP → Phosphate + Uridine  (cytosol)
   Genes: umpG [b2744] or yjjG [b4374]

50. Uridine kinase (GTP:Uridine), EC 2.7.1.48
   GTP + Uridine → GDP + H+ + UMP  (cytosol)
   Genes: udk [b2066]

51. UMP kinase, EC 2.7.4.4, 2.7.4.22, 2.7.4.14
   ATP + UMP ⇌ ADP + UDP  (cytosol)
   Genes: cmk [b0910] or pyrH [b0171]

52. Ap4A synthetase, EC 2.7.7
   2 ATP + H+ → P1,P4-Bis(5'-adenosyl) tetraphosphate + Diphosphate  (cytosol)
   Genes: lysU [b4129]

53. Ap4A hydrolase, EC 3.6.1.41
   P1,P4-Bis(5'-adenosyl) tetraphosphate + H2O → 2 ADP + 2 H+  (cytosol)
   Genes: apaH [b0049]

54. Ap5A hydrolase, EC 3.6.1.61
   P1,P5-Bis(5'-adenosyl) pentaphosphate + H2O → ADP + ATP + 2 H+  (cytosol)
   Genes: apaH [b0049]

55. ATP amine hydrolysis (spontaneous), EC 3.5.4.17, 3.5.4.18
   ATP + H2O + H+ → ITP + Ammonium  (cytosol)
   Genes: none (spontaneous)

56. Adentylate kinase (ITP)
   AMP + ITP ⇌ ADP + IDP  (cytosol)
   Genes: adk [b0474]

57. Nucleoside-triphosphatase (ITP), EC 3.6.1.5
   H2O + ITP → H+ + IDP + Phosphate  (cytosol)
   Genes: rsgA [b4161] or yjjX [b4394]

58. Nucleoside triphosphate pyrophosphorylase (itp), EC 3.6.1.8, 3.6.1.-, 3.6.1.9
   H2O + ITP → H+ + IMP + Diphosphate  (cytosol)
   Genes: rdgB [b2954]

59. CMP nucleosidase, EC 3.2.2.10
   CMP + H2O → Cytosine + Alpha-D-Ribose 5-phosphate  (cytosol)

60. Cytosine deaminase, EC 3.5.4.1
   Cytosine + H2O + H+ → Ammonium + Uracil  (cytosol)
   Genes: codA [b0337]

61. Cytidylate kinase (CMP), EC 2.7.4.25, 2.7.4.14
   ATP + CMP ⇌ ADP + CDP  (cytosol)
   Genes: cmk [b0910]

62. Nucleoside-diphosphate kinase (ATP:CDP), EC 2.7.4.6
   ATP + CDP ⇌ ADP + CTP  (cytosol)
   Genes: ndk [b2518] or adk [b0474]

63. Nucleoside-triphosphatase (CTP), EC 3.6.1.5, 3.6.1.15
   CTP + H2O → CDP + H+ + Phosphate  (cytosol)
   Genes: rsgA [b4161]

64. Ribonucleoside-diphosphate reductase (CDP), EC 1.17.4.1
   CDP + Reduced thioredoxin → DCDP + H2O + Oxidized thioredoxin  (cytosol)
   Genes: (nrdA [b2234] and nrdB [b2235] and trxA [b3781]) or (nrdA [b2234] and nrdB [b2235] and trxC [b2582])

65. Cytidylate kinase (dCMP), EC 2.7.4.13, 2.7.4.14, 2.7.4.25
   ATP + DCMP ⇌ ADP + DCDP  (cytosol)
   Genes: cmk [b0910]

66. Nucleoside-diphosphate kinase (ATP:dCDP), EC 2.7.4.6
   ATP + DCDP ⇌ ADP + DCTP  (cytosol)
   Genes: adk [b0474] or ndk [b2518]

67. DCTP deaminase, EC 3.5.4.13
   DCTP + H2O + H+ → DUTP + Ammonium  (cytosol)
   Genes: dcd [b2065]

68. DUTP diphosphatase, EC 3.6.1.-, 3.6.1.23, 3.6.1.9
   DUTP + H2O → DUMP + H+ + Diphosphate  (cytosol)
   Genes: dut [b3640] or nudI [b2251]

69. 5'-nucleotidase (dUMP), EC 3.1.3.5, 3.1.3.89
   DUMP + H2O → Deoxyuridine + Phosphate  (cytosol)
   Genes: yfbR [b2291] or umpG [b2744] or yjjG [b4374]

70. Deoxyuridine kinase (ATP:Deoxyuridine), EC 2.7.1.145, 2.7.1.21
   ATP + Deoxyuridine → ADP + DUMP + H+  (cytosol)
   Genes: tdk [b1238]

71. Thymidylate synthase, EC 2.1.1.45
   DUMP + 5,10-Methylenetetrahydrofolate → 7,8-Dihydrofolate + DTMP  (cytosol)
   Genes: thyA [b2827]

72. DTMP kinase, EC 2.7.4.13, 2.7.4.12, 2.7.4.9
   ATP + DTMP ⇌ ADP + DTDP  (cytosol)
   Genes: tmk [b1098]

73. Nucleoside-diphosphate kinase (ATP:dTDP), EC 2.7.4.6
   ATP + DTDP ⇌ ADP + DTTP  (cytosol)
   Genes: adk [b0474] or ndk [b2518]

74. Nucleoside triphosphate pyrophosphorylase (dttp), EC 3.6.1.19, 3.6.1.9
   DTTP + H2O → DTMP + H+ + Diphosphate  (cytosol)
   Genes: mazG [b2781] or nudI [b2251]

75. 5'-nucleotidase (dTMP), EC 3.1.3.35, 3.1.3.89, 3.1.3.5
   DTMP + H2O → Phosphate + Thymidine  (cytosol)
   Genes: yfbR [b2291] or umpG [b2744] or yjjG [b4374]

76. Thymidine kinase (ATP:thymidine), EC 2.7.1.145, 2.7.1.21
   ATP + Thymidine → ADP + DTMP + H+  (cytosol)
   Genes: tdk [b1238]

77. Nucleoside-diphosphate kinase (ATP:dUDP), EC 2.7.4.6
   ATP + DUDP ⇌ ADP + DUTP  (cytosol)
   Genes: ndk [b2518] or adk [b0474]

78. Nucleoside triphosphate pyrophosphorylase (dctp), EC 3.6.1.9, 3.6.1.12, 3.6.1.65
   DCTP + H2O → DCMP + H+ + Diphosphate  (cytosol)
   Genes: mazG [b2781] or nudI [b2251] or nudG [b1759]

79. 5'-nucleotidase (dCMP), EC 3.1.3.5, 3.1.3.89
   DCMP + H2O → Deoxycytidine + Phosphate  (cytosol)
   Genes: umpG [b2744] or yfbR [b2291]

80. Deoxycytidine deaminase, EC 3.5.4.5
   Deoxycytidine + H2O + H+ → Deoxyuridine + Ammonium  (cytosol)
   Genes: cdd [b2143]

81. Ribonucleoside-diphosphate reductase (CDP) (glutaredoxin)
   CDP + Glutaredoxin (reduced) → DCDP + Glutaredoxin (oxidized) + H2O  (cytosol)
   Genes: (grxA [b0849] and nrdE [b2675] and nrdF [b2676]) or (grxC [b3610] and nrdE [b2675] and nrdF [b2676]) or (grxD [b1654] and nrdE [b2675] and nrdF [b2676]) or (grxB [b1064] and nrdE [b2675] and nrdF [b2676])

82. Nucleoside triphosphate pyrophosphorylase (ctp), EC 3.6.1.8, 3.6.1.9, 3.6.1.65
   CTP + H2O → CMP + H+ + Diphosphate  (cytosol)
   Genes: nudG [b1759] or mazG [b2781]

83. Ribonucleoside-triphosphate reductase (CTP) (flavodoxin)
   CTP + 2 Flavodoxin reduced + 2 H+ → DCTP + 2 Flavodoxin semi oxidized + H2O  (cytosol)
   Genes: (fldA [b0684] and fpr [b3924] and nrdD [b4238] and nrdG [b4237]) or (fldB [b2895] and fpr [b3924] and nrdD [b4238] and nrdG [b4237]) or (fldA [b0684] and nrdD [b4238]) or (fldB [b2895] and nrdD [b4238])

84. GTP amine hydrolysis (spontaneous)
   GTP + H2O + H+ → Ammonium + XTP  (cytosol)
   Genes: none (spontaneous)

85. Nucleoside-triphosphatase (XTP), EC 3.6.1
   H2O + XTP → H+ + Phosphate + XDP  (cytosol)
   Genes: yjjX [b4394]

86. Nucleoside triphosphate pyrophosphorylase (xtp), EC 3.6.1.66, 3.6.1.-
   H2O + XTP → H+ + Diphosphate + Xanthosine 5'-phosphate  (cytosol)
   Genes: rdgB [b2954]

87. Guanylate cyclase, EC 4.6.1.2, 4.6.1.1
   GTP → 3',5'-Cyclic GMP + Diphosphate  (cytosol)

88. 3',5'-cyclic-nucleotide phosphodiesterase, EC 3.1.4.35, 3.1.4.17
   3',5'-Cyclic GMP + H2O → GMP + H+  (cytosol)
   Genes: dosP [b1489]

89. Gp4G hydrolase
   P1,P4-Bis(5'-guanosyl) tetraphosphate + H2O → 2 GDP + 2 H+  (cytosol)
   Genes: apaH [b0049]

90. Nicotinate-nucleotide adenylyltransferase, EC 2.7.7.18, 2.7.7.1
   ATP + H+ + Nicotinate D-ribonucleotide ⇌ Deamino-NAD+ + Diphosphate  (cytosol)
   Genes: nadD [b0639]

91. Nucleoside-diphosphate kinase (ATP:GDP), EC 2.7.4.6
   ATP + GDP ⇌ ADP + GTP  (cytosol)
   Genes: adk [b0474] or ndk [b2518]

92. Nucleoside-diphosphate kinase (ATP:UDP), EC 2.7.4.6
   ATP + UDP ⇌ ADP + UTP  (cytosol)
   Genes: adk [b0474] or ndk [b2518]

93. Nucleoside triphosphate pyrophosphorylase (utp), EC 3.6.1.8, 3.6.1.9
   H2O + UTP → H+ + Diphosphate + UMP  (cytosol)
   Genes: mazG [b2781]

94. Ribonucleoside-triphosphate reductase (UTP) (flavodoxin)
   2 Flavodoxin reduced + 2 H+ + UTP → DUTP + 2 Flavodoxin semi oxidized + H2O  (cytosol)
   Genes: (fldA [b0684] and fpr [b3924] and nrdD [b4238] and nrdG [b4237]) or (fldB [b2895] and fpr [b3924] and nrdD [b4238] and nrdG [b4237]) or (fldA [b0684] and nrdD [b4238]) or (fldB [b2895] and nrdD [b4238])

95. 5'-nucleotidase (XMP), EC 3.1.3.5
   H2O + Xanthosine 5'-phosphate → Phosphate + Xanthosine  (periplasm)
   Genes: ushA [b0480] or aphA [b4055]

96. 5'-nucleotidase (IMP), EC 3.1.3.5, 3.1.3.99
   H2O + IMP → Inosine + Phosphate  (periplasm)
   Genes: ushA [b0480] or aphA [b4055]

97. 5'-nucleotidase (dIMP) (periplasm)
   DIMP C10H12N4O7P + H2O → Deoxyinosine + Phosphate  (periplasm)
   Genes: ushA [b0480] or aphA [b4055]

98. 5'-nucleotidase (dUMP), EC 3.1.3.5, 3.1.3.89
   DUMP + H2O → Deoxyuridine + Phosphate  (periplasm)
   Genes: ushA [b0480] or aphA [b4055]

99. 5'-nucleotidase (UMP), EC 3.1.3.5
   H2O + UMP → Phosphate + Uridine  (periplasm)
   Genes: ushA [b0480] or aphA [b4055]

100. 5'-nucleotidase (dCMP), EC 3.1.3.5, 3.1.3.89
   DCMP + H2O → Deoxycytidine + Phosphate  (periplasm)
   Genes: ushA [b0480] or aphA [b4055]

101. 5'-nucleotidase (CMP), EC 3.1.3.5, 3.1.3.91
   CMP + H2O → Cytidine + Phosphate  (cytosol)
   Genes: umpG [b2744]

102. Cytidine deaminase, EC 3.5.4.5
   Cytidine + H2O + H+ → Ammonium + Uridine  (cytosol)
   Genes: cdd [b2143]

103. Cytidine kinase (GTP), EC 2.7.1.48, 2.7.1.213
   Cytidine + GTP → CMP + GDP + H+  (cytosol)
   Genes: udk [b2066]

104. 5'-nucleotidase (CMP), EC 3.1.3.5, 3.1.3.91
   CMP + H2O → Cytidine + Phosphate  (periplasm)
   Genes: ushA [b0480] or aphA [b4055]

105. 5'-nucleotidase (GMP), EC 3.1.3.5
   GMP + H2O → Guanosine + Phosphate  (periplasm)
   Genes: ushA [b0480] or aphA [b4055]

106. 5'-nucleotidase (dTMP), EC 3.1.3.35, 3.1.3.89, 3.1.3.5
   DTMP + H2O → Phosphate + Thymidine  (periplasm)
   Genes: ushA [b0480] or aphA [b4055]

107. 5'-nucleotidase (dAMP), EC 3.1.3.5, 3.1.3.89
   DAMP + H2O → Deoxyadenosine + Phosphate  (periplasm)
   Genes: ushA [b0480] or aphA [b4055]

108. 5'-nucleotidase (AMP), EC 3.1.3.5
   AMP + H2O → Adenosine + Phosphate  (cytosol)
   Genes: umpG [b2744]

109. Adenosine deaminase, EC 3.5.4.4
   Adenosine + H2O + H+ → Inosine + Ammonium  (cytosol)
   Genes: add [b1623]

110. Adenosine kinase, EC 2.7.1.74, 2.7.1.20
   Adenosine + ATP → ADP + AMP + H+  (cytosol)
   Genes: adk [b0474]

111. Nucleoside-triphosphatase (GTP), EC 3.6.1.5, 3.6.5.5, 3.6.1.15, 3.6.5.3, 3.6.5.1, 3.6.5.2, 3.6.5.6, 3.6.5.4
   GTP + H2O → GDP + H+ + Phosphate  (cytosol)
   Genes: rsgA [b4161]

112. Nucleoside-triphosphatase (GTP) (periplasm), EC 3.6.1.5, 3.6.5.5, 3.6.1.15, 3.6.5.3, 3.6.5.1, 3.6.5.2, 3.6.5.6, 3.6.5.4
   GTP + H2O → GDP + H+ + Phosphate  (periplasm)
   Genes: appA [b0980]

113. 5'-nucleotidase (AMP), EC 3.1.3.5
   AMP + H2O → Adenosine + Phosphate  (periplasm)
   Genes: ushA [b0480] or aphA [b4055]

114. 5'-nucleotidase (dGMP), EC 3.1.3.5, 3.1.3.89
   DGMP + H2O → Deoxyguanosine + Phosphate  (periplasm)
   Genes: ushA [b0480] or aphA [b4055]

115. Nucleoside triphosphate pyrophosphorylase (gtp), EC 3.6.1.8, 3.6.1.-, 3.6.1.9
   GTP + H2O → GMP + H+ + Diphosphate  (cytosol)
   Genes: mutT [b0099] or mazG [b2781]

116. Nucleoside triphosphate pyrophosphorylase (atp), EC 3.6.1.8, 3.6.1.9
   ATP + H2O → AMP + H+ + Diphosphate  (cytosol)
   Genes: mazG [b2781]

117. Nucleoside triphosphate tripolyhydrolase
   GTP + H2O → Guanosine + Inorganic triphosphate  (cytosol)
   Genes: dgt [b0160]

118. Ribonucleoside-diphosphate reductase (ADP), EC 1.17.4.1
   ADP + Reduced thioredoxin → DADP + H2O + Oxidized thioredoxin  (cytosol)
   Genes: (nrdA [b2234] and nrdB [b2235] and trxC [b2582]) or (nrdA [b2234] and nrdB [b2235] and trxA [b3781])

119. Deoxyadenylate kinase, EC 2.7.4.11, 2.7.4.13, 2.7.4.3
   ATP + DAMP ⇌ ADP + DADP  (cytosol)
   Genes: adk [b0474]

120. Nucleoside-diphosphate kinase (ATP:dADP), EC 2.7.4.6
   ATP + DADP ⇌ ADP + DATP  (cytosol)
   Genes: adk [b0474] or ndk [b2518]

121. DATP amine hydrolysis (spontaneous)
   DATP + H2O + H+ → DITP(4-) + Ammonium  (cytosol)
   Genes: none (spontaneous)

122. Nucleoside-triphosphatase (dITP)
   DITP(4-) + H2O → DIDP; 2'-deoxyinosine-5'-diphosphate(3-) + H+ + Phosphate  (cytosol)
   Genes: yjjX [b4394]

123. Nucleoside triphosphate pyrophosphorylase (ditp), EC 3.6.1.66, 3.6.1.-
   DITP(4-) + H2O → DIMP C10H12N4O7P + H+ + Diphosphate  (cytosol)
   Genes: rdgB [b2954]

124. 5'-nucleotidase (dIMP)
   DIMP C10H12N4O7P + H2O → Deoxyinosine + Phosphate  (cytosol)
   Genes: yfbR [b2291] or umpG [b2744]

125. Nucleoside triphosphate pyrophosphorylase (datp), EC 3.6.1.19, 3.6.1.9
   DATP + H2O → DAMP + H+ + Diphosphate  (cytosol)
   Genes: mazG [b2781] or nudB [b1865]

126. 5'-nucleotidase (dAMP), EC 3.1.3.5, 3.1.3.89
   DAMP + H2O → Deoxyadenosine + Phosphate  (cytosol)
   Genes: yfbR [b2291] or umpG [b2744]

127. Deoxyadenosine deaminase, EC 3.5.4.4
   Deoxyadenosine + H2O + H+ → Deoxyinosine + Ammonium  (cytosol)
   Genes: add [b1623]

128. Ribonucleoside-diphosphate reductase (ADP) (glutaredoxin)
   ADP + Glutaredoxin (reduced) → DADP + Glutaredoxin (oxidized) + H2O  (cytosol)
   Genes: (grxB [b1064] and nrdE [b2675] and nrdF [b2676]) or (grxC [b3610] and nrdE [b2675] and nrdF [b2676]) or (grxD [b1654] and nrdE [b2675] and nrdF [b2676]) or (grxA [b0849] and nrdE [b2675] and nrdF [b2676])

129. Ribonucleoside-diphosphate reductase (GDP), EC 1.17.4.1
   GDP + Reduced thioredoxin → DGDP + H2O + Oxidized thioredoxin  (cytosol)
   Genes: (nrdA [b2234] and nrdB [b2235] and trxA [b3781]) or (nrdA [b2234] and nrdB [b2235] and trxC [b2582])

130. Deoxyguanylate kinase (dGMP:ATP), EC 2.7.4.13, 2.7.4.12, 2.7.4.8
   ATP + DGMP ⇌ ADP + DGDP  (cytosol)
   Genes: gmk [b3648]

131. Nucleoside-diphosphate kinase (ATP:dGDP), EC 2.7.4.6
   ATP + DGDP ⇌ ADP + DGTP  (cytosol)
   Genes: adk [b0474] or ndk [b2518]

132. Nucleoside triphosphate pyrophosphorylase (dgtp), EC 3.6.1.-, 3.6.1.19, 3.6.1.9
   DGTP + H2O → DGMP + H+ + Diphosphate  (cytosol)
   Genes: mutT [b0099] or mazG [b2781]

133. 5'-nucleotidase (dGMP), EC 3.1.3.5, 3.1.3.89
   DGMP + H2O → Deoxyguanosine + Phosphate  (cytosol)
   Genes: yfbR [b2291] or umpG [b2744]

134. Nucleoside triphosphate tripolyhydrolase, EC 3.1.5.1
   DGTP + H2O → Deoxyguanosine + Inorganic triphosphate  (cytosol)
   Genes: dgt [b0160]

135. Ribonucleoside-diphosphate reductase (GDP) (glutaredoxin)
   GDP + Glutaredoxin (reduced) → DGDP + Glutaredoxin (oxidized) + H2O  (cytosol)
   Genes: (grxA [b0849] and nrdE [b2675] and nrdF [b2676]) or (grxC [b3610] and nrdE [b2675] and nrdF [b2676]) or (grxB [b1064] and nrdE [b2675] and nrdF [b2676]) or (grxD [b1654] and nrdE [b2675] and nrdF [b2676])

136. Ribonucleoside-diphosphate reductase (UDP), EC 1.17.4.1
   Reduced thioredoxin + UDP → DUDP + H2O + Oxidized thioredoxin  (cytosol)
   Genes: (nrdA [b2234] and nrdB [b2235] and trxA [b3781]) or (nrdA [b2234] and nrdB [b2235] and trxC [b2582])

137. Ribonucleoside-diphosphate reductase (UDP) (glutaredoxin)
   Glutaredoxin (reduced) + UDP → DUDP + Glutaredoxin (oxidized) + H2O  (cytosol)
   Genes: (grxA [b0849] and nrdE [b2675] and nrdF [b2676]) or (grxB [b1064] and nrdE [b2675] and nrdF [b2676]) or (grxC [b3610] and nrdE [b2675] and nrdF [b2676]) or (grxD [b1654] and nrdE [b2675] and nrdF [b2676])

138. Ribonucleoside-triphosphate reductase (ATP) (flavodoxin)
   ATP + 2 Flavodoxin reduced + 2 H+ → DATP + 2 Flavodoxin semi oxidized + H2O  (cytosol)
   Genes: (fldA [b0684] and fpr [b3924] and nrdD [b4238] and nrdG [b4237]) or (fldB [b2895] and fpr [b3924] and nrdD [b4238] and nrdG [b4237]) or (fldA [b0684] and nrdD [b4238]) or (fldB [b2895] and nrdD [b4238])

139. Ribonucleoside-triphosphate reductase (GTP) (flavodoxin)
   2 Flavodoxin reduced + GTP + 2 H+ → DGTP + 2 Flavodoxin semi oxidized + H2O  (cytosol)
   Genes: (fldA [b0684] and fpr [b3924] and nrdD [b4238] and nrdG [b4237]) or (fldB [b2895] and fpr [b3924] and nrdD [b4238] and nrdG [b4237]) or (fldA [b0684] and nrdD [b4238]) or (fldB [b2895] and nrdD [b4238])

Genes: cpdB, rutD, add, adeD, adk, cyaA, nudE, nudF, apt, amn, apaH, lysU, cdd, udk, codA, cmk, gmk, dcd, tmk, preA, preT, tdk, deoA, deoD, dut, nudI, guaD, gpt, hpt, gsk, xdhA, xdhB, xdhC, rihC, ndk, rutE, ydfG, nadD, yfbR, umpG, yjjG, ushA, aphA, rsgA, yjjX, appA, mutT, mazG, rdgB, nudG, nudB, dgt, dosP, rutC, fldA, fpr, nrdD, nrdG, fldB, udp, rutA, rutF, xapA, thyA, pyrH, upp, nrdA, nrdB, trxC, trxA, rutB, grxB, nrdE, nrdF, grxC, grxD, grxA